# Biosynthesis of cofactors - Mycobacterium ostraviense
KEGG pathway mot01240
Organism: Mycobacterium ostraviense (Prokaryotes > Bacteria > Actinomycetota > Mycobacterium)
Projected from a reference pathway through KEGG orthologs, so not all of it need apply to this organism.
Only part of this genome's gene assignments is listed here.
Class: Pathway map

Pyrimidine ribonucleotide biosynthesis, UMP => UDP/UTP,CDP/CTP (module M00052, complete in this genome):
1) UMP <=> UDP. ATP + UMP <=> ADP + UDP (R00158, EC 2.7.4.22). Catalysed by uridylate kinase: pyrH (LTS72_15590).
2) UDP <=> UTP. ATP + UDP <=> ADP + UTP (R00156, EC 2.7.4.6). Catalysed by nucleoside-diphosphate kinase: ndk (LTS72_05850).
3) UTP => CTP. ATP + UTP + Ammonia <=> ADP + Orthophosphate + CTP (R00571, EC 6.3.4.2). Catalysed by CTP synthase: LTS72_11730. Alternatively: ATP + UTP + L-Glutamine + H2O <=> ADP + Orthophosphate + CTP + L-Glutamate (R00573, EC 6.3.4.2). Catalysed by CTP synthase: LTS72_11730.
4) CTP <=> CDP. ATP + CDP <=> ADP + CTP (R00570, EC 2.7.4.6). Catalysed by nucleoside-diphosphate kinase: ndk.

Coenzyme A biosynthesis, pantothenate => CoA (module M00120, complete in this genome):
1) Pantothenate => D-4'-Phosphopantothenate. ATP + Pantothenate <=> ADP + D-4'-Phosphopantothenate (R03018, EC 2.7.1.33). Catalysed by type I pantothenate kinase: coaA (LTS72_03305).
2) D-4'-Phosphopantothenate => (R)-4'-Phosphopantothenoyl-L-cysteine. CTP + D-4'-Phosphopantothenate + L-Cysteine <=> CMP + Diphosphate + (R)-4'-Phosphopantothenoyl-L-cysteine (R04231, EC 6.3.2.5). Catalysed by phosphopantothenoylcysteine decarboxylase / phosphopantothenate---cysteine ligase: coaBC (LTS72_13405).
3) (R)-4'-Phosphopantothenoyl-L-cysteine => Pantetheine 4'-phosphate. (R)-4'-Phosphopantothenoyl-L-cysteine <=> Pantetheine 4'-phosphate + CO2 (R03269, EC 4.1.1.36). Catalysed by phosphopantothenoylcysteine decarboxylase / phosphopantothenate---cysteine ligase: coaBC.
4) Pantetheine 4'-phosphate => Dephospho-CoA. ATP + Pantetheine 4'-phosphate <=> Diphosphate + Dephospho-CoA (R03035, EC 2.7.7.3). Catalysed by pantetheine-phosphate adenylyltransferase: coaD (LTS72_16380).
5) Dephospho-CoA => CoA. ATP + Dephospho-CoA <=> ADP + CoA (R00130, EC 2.7.1.24). Catalysed by dephospho-CoA kinase: coaE (LTS72_12075).

Biotin biosynthesis, pimeloyl-ACP/CoA => biotin (module M00123, complete in this genome):
1) Pimeloyl-[acyl-carrier protein] => 8-Amino-7-oxononanoate. Pimeloyl-[acyl-carrier protein] + L-Alanine <=> 8-Amino-7-oxononanoate + Acyl-carrier protein + CO2 (R10124, EC 2.3.1.47). Catalysed by 8-amino-7-oxononanoate synthase: LTS72_12395.
2) New starting compound: Pimeloyl-CoA => 8-Amino-7-oxononanoate. Pimeloyl-CoA + L-Alanine <=> 8-Amino-7-oxononanoate + CoA + CO2 (R03210, EC 2.3.1.47). Catalysed by 8-amino-7-oxononanoate synthase: LTS72_12395.
3) 8-Amino-7-oxononanoate => 7,8-Diaminononanoate. S-Adenosyl-L-methionine + 8-Amino-7-oxononanoate <=> S-Adenosyl-4-methylthio-2-oxobutanoate + 7,8-Diaminononanoate (R03231, EC 2.6.1.62). Catalysed by adenosylmethionine---8-amino-7-oxononanoate aminotransferase: LTS72_12400.
4) 7,8-Diaminononanoate => Dethiobiotin. ATP + 7,8-Diaminononanoate + CO2 <=> ADP + Orthophosphate + Dethiobiotin (R03182, EC 6.3.3.3). Catalysed by dethiobiotin synthetase: bioD (LTS72_12390).
5) Dethiobiotin => Biotin. Dethiobiotin + Sulfur donor + 2 S-Adenosyl-L-methionine + 2 e- + 2 H+ <=> Biotin + 2 L-Methionine + 2 5'-Deoxyadenosine (R01078, EC 2.8.1.6). Catalysed by biotin synthase: bioB (LTS72_12360).

Adenine ribonucleotide biosynthesis, IMP => ADP,ATP (module M00049, complete in this genome):
1) IMP => N6-(1,2-Dicarboxyethyl)-AMP. GTP + IMP + L-Aspartate <=> GDP + Orthophosphate + N6-(1,2-Dicarboxyethyl)-AMP (R01135, EC 6.3.4.4). Catalysed by adenylosuccinate synthase: LTS72_22545.
2) N6-(1,2-Dicarboxyethyl)-AMP => AMP. N6-(1,2-Dicarboxyethyl)-AMP <=> Fumarate + AMP (R01083, EC 4.3.2.2). Catalysed by adenylosuccinate lyase: purB (LTS72_00590).
3) AMP => ADP. ATP + AMP <=> 2 ADP (R00127, EC 2.7.4.3). Catalysed by adenylate kinase: LTS72_20320.
4) ADP => ATP. ATP + NDP <=> ADP + Nucleoside triphosphate (R00331, EC 2.7.4.6). Catalysed by nucleoside-diphosphate kinase: ndk.

Lipoic acid biosynthesis, plants and bacteria, octanoyl-ACP => dihydrolipoyl-E2/H (module M00881, complete in this genome):
1) Octanoyl-[acp] => [Lipoyl-carrier protein E2]-N6-octanoyl-L-lysine. Octanoyl-[acp] + Lipoyl-carrier protein E2 <=> [Lipoyl-carrier protein E2]-N6-octanoyl-L-lysine + Acyl-carrier protein (R12427, EC 2.3.1.181). Catalysed by lipoyl(octanoyl) transferase: lipB (LTS72_08265).
2) [Lipoyl-carrier protein E2]-N6-octanoyl-L-lysine => Enzyme N6-(dihydrolipoyl)lysine. [Lipoyl-carrier protein E2]-N6-octanoyl-L-lysine + [Fe-S] cluster scaffold protein carrying a [4Fe-4S]2+ cluster + 2 S-Adenosyl-L-methionine + 2 Reduced [2Fe-2S] ferredoxin + 8 H+ <=> Enzyme N6-(dihydrolipoyl)lysine + [Fe-S] cluster scaffold protein + 2 Hydrogen sulfide + 4 Fe2+ + 2 L-Methionine + 2 5'-Deoxyadenosine + 2 Oxidized [2Fe-2S] ferredoxin (R12423, EC 2.8.1.8). Catalysed by lipoyl synthase: lipA (LTS72_08260).
3) From the substrate of step 1: Octanoyl-[acp] => [Glycine cleavage system H]-N6-octanoyl-L-lysine. Octanoyl-[acp] + Glycine cleavage system H <=> [Glycine cleavage system H]-N6-octanoyl-L-lysine + Acyl-carrier protein (R12428, EC 2.3.1.181). Catalysed by lipoyl(octanoyl) transferase: lipB.
4) [Glycine cleavage system H]-N6-octanoyl-L-lysine => Dihydrolipoylprotein. [Glycine cleavage system H]-N6-octanoyl-L-lysine + [Fe-S] cluster scaffold protein carrying a [4Fe-4S]2+ cluster + 2 S-Adenosyl-L-methionine + 2 Reduced [2Fe-2S] ferredoxin + 8 H+ <=> Dihydrolipoylprotein + [Fe-S] cluster scaffold protein + 2 Hydrogen sulfide + 4 Fe2+ + 2 L-Methionine + 2 5'-Deoxyadenosine + 2 Oxidized [2Fe-2S] ferredoxin (R12424, EC 2.8.1.8). Catalysed by lipoyl synthase: lipA.

Pantothenate biosynthesis, valine/L-aspartate => pantothenate (module M00119, complete in this genome):
1) L-Valine <=> 3-Methyl-2-oxobutanoic acid. L-Valine + 2-Oxoglutarate <=> 3-Methyl-2-oxobutanoic acid + L-Glutamate (R01214, EC 2.6.1.42). Catalysed by branched-chain amino acid aminotransferase: LTS72_08340.
2) 3-Methyl-2-oxobutanoic acid => 2-Dehydropantoate. 5,10-Methylenetetrahydrofolate + 3-Methyl-2-oxobutanoic acid + H2O <=> Tetrahydrofolate + 2-Dehydropantoate (R01226, EC 2.1.2.11). Catalysed by 3-methyl-2-oxobutanoate hydroxymethyltransferase: panB (LTS72_08175).
3) 2-Dehydropantoate => (R)-Pantoate. Reaction R02472.
4) New starting compound: L-Aspartate => beta-Alanine. Reaction R00489.
5) (R)-Pantoate + beta-Alanine => Pantothenate. ATP + (R)-Pantoate + beta-Alanine <=> AMP + Diphosphate + Pantothenate (R02473, EC 6.3.2.1). Catalysed by pantoate--beta-alanine ligase: panC (LTS72_27645).

Siroheme biosynthesis, glutamyl-tRNA => siroheme (module M00846, partly present):
1) L-Glutamyl-tRNA(Glu) => (S)-4-Amino-5-oxopentanoate. Reaction R04109.
2) (S)-4-Amino-5-oxopentanoate => 5-Aminolevulinate. 5-Aminolevulinate <=> (S)-4-Amino-5-oxopentanoate (R02272, EC 5.4.3.8). Catalysed by glutamate-1-semialdehyde 2,1-aminomutase: LTS72_07915, hemL (LTS72_21645).
3) 5-Aminolevulinate => Porphobilinogen. 2 5-Aminolevulinate <=> Porphobilinogen + 2 H2O (R00036, EC 4.2.1.24). Catalysed by porphobilinogen synthase: hemB (LTS72_21765).
4) Porphobilinogen => Hydroxymethylbilane. 4 Porphobilinogen + H2O <=> Hydroxymethylbilane + 4 Ammonia (R00084, EC 2.5.1.61). Catalysed by hydroxymethylbilane synthase: hemC (LTS72_21775).
5) Hydroxymethylbilane => Uroporphyrinogen III. Hydroxymethylbilane <=> Uroporphyrinogen III + H2O (R03165, EC 4.2.1.75). Catalysed by uroporphyrinogen III methyltransferase / synthase: LTS72_21770.
6) Uroporphyrinogen III => Precorrin 2. 2 S-Adenosyl-L-methionine + Uroporphyrinogen III <=> 2 S-Adenosyl-L-homocysteine + Precorrin 2 (R03194, EC 2.1.1.107). Catalysed by uroporphyrin-III C-methyltransferase / precorrin-2 dehydrogenase / sirohydrochlorin ferrochelatase: cobA (LTS72_15340); uroporphyrinogen III methyltransferase / synthase: LTS72_21770.
7) Precorrin 2 => Sirohydrochlorin. Precorrin 2 + NAD+ <=> Sirohydrochlorin + NADH + H+ (R03947, EC 1.3.1.76). Catalysed by uroporphyrin-III C-methyltransferase / precorrin-2 dehydrogenase / sirohydrochlorin ferrochelatase: cobA.
8) Sirohydrochlorin => Siroheme. Siroheme + 2 H+ <=> Fe2+ + Sirohydrochlorin (R02864, EC 4.99.1.4). Catalysed by uroporphyrin-III C-methyltransferase / precorrin-2 dehydrogenase / sirohydrochlorin ferrochelatase: cobA.

Cobalamin biosynthesis, aerobic, uroporphyrinogen III => precorrin 2 => cobyrinate a,c-diamide (module M00925, partly present):
1) Uroporphyrinogen III => Precorrin 2. Reaction R03194 (cobA, LTS72_21770), as in step 6 of module M00846.
2) Precorrin 2 => Precorrin 3A. Reaction R03948.
3) Precorrin 3A => Precorrin 3B. Precorrin 3A + Oxygen + NADH + H+ <=> Precorrin 3B + NAD+ + H2O (R05217, EC 1.14.13.83). Catalysed by precorrin-3B synthase: cobG (LTS72_09200).
4) Precorrin 3B => Precorrin 4. Reaction R05180.
5) Precorrin 4 => Precorrin 5. S-Adenosyl-L-methionine + Precorrin 4 <=> S-Adenosyl-L-homocysteine + Precorrin 5 (R05181, EC 2.1.1.133). Catalysed by precorrin-4/cobalt-precorrin-4 C11-methyltransferase: cobM (LTS72_09160).
6) Precorrin 5 => Precorrin 6X. Precorrin 6X + Acetate + S-Adenosyl-L-homocysteine <=> Precorrin 5 + S-Adenosyl-L-methionine + H2O (R05219, EC 2.1.1.152). Catalysed by precorrin-6A synthase: cobF (LTS72_02365).
7) Precorrin 6X => Precorrin 6Y. Reaction R05150.
8) Precorrin 6Y => Precorrin 8X. 2 S-Adenosyl-L-methionine + Precorrin 6Y <=> 2 S-Adenosyl-L-homocysteine + Precorrin 8X + CO2 (R05149, EC 2.1.1.132). Catalysed by precorrin-6B C5,15-methyltransferase / cobalt-precorrin-6B C5,C15-methyltransferase: LTS72_09155.
9) Precorrin 8X => Hydrogenobyrinate. Reaction R05177.
10) Hydrogenobyrinate => Hydrogenobyrinate a,c diamide. Hydrogenobyrinate + 2 L-Glutamine + 2 ATP + 2 H2O <=> Hydrogenobyrinate a,c diamide + 2 Orthophosphate + 2 L-Glutamate + 2 ADP (R05224, EC 6.3.5.9). Catalysed by cobyrinic acid a,c-diamide synthase: LTS72_15345.
11) Hydrogenobyrinate a,c diamide => Cob(II)yrinate a,c diamide. Hydrogenobyrinate a,c diamide + Cobalt ion + ATP + H2O <=> Cob(II)yrinate a,c diamide + Orthophosphate + ADP + H+ (R05227, EC 6.6.1.2). Catalysed by cobaltochelatase CobN: cobN (LTS72_09220).

De novo pyrimidine biosynthesis, glutamine (+ PRPP) => UMP (module M00051, partly present):
1) L-Glutamine => Carbamoyl phosphate. 2 ATP + L-Glutamine + HCO3- + H2O <=> 2 ADP + Orthophosphate + L-Glutamate + Carbamoyl phosphate (R00575, EC 6.3.5.5). Catalysed by carbamoyl-phosphate synthase large subunit: carB (LTS72_13440); carbamoyl-phosphate synthase small subunit: carA (LTS72_13445).
2) Carbamoyl phosphate => N-Carbamoyl-L-aspartate. Carbamoyl phosphate + L-Aspartate <=> Orthophosphate + N-Carbamoyl-L-aspartate (R01397, EC 2.1.3.2). Catalysed by aspartate carbamoyltransferase catalytic subunit: LTS72_13460.
3) N-Carbamoyl-L-aspartate => (S)-Dihydroorotate. (S)-Dihydroorotate + H2O <=> N-Carbamoyl-L-aspartate (R01993, EC 3.5.2.3). Catalysed by dihydroorotase: LTS72_13455.
4) (S)-Dihydroorotate => Orotate. (S)-Dihydroorotate + Quinone <=> Orotate + Hydroquinone (R01868, EC 1.3.5.2). Catalysed by dihydroorotate dehydrogenase: LTS72_08770.
5) Orotate + 5-Phospho-alpha-D-ribose 1-diphosphate => Orotidine 5'-phosphate. Orotidine 5'-phosphate + Diphosphate <=> Orotate + 5-Phospho-alpha-D-ribose 1-diphosphate (R01870, EC 2.4.2.10). Catalysed by orotate phosphoribosyltransferase: pyrE (LTS72_22690).
6) Orotidine 5'-phosphate => UMP. Orotidine 5'-phosphate <=> UMP + CO2 (R00965, EC 4.1.1.23). Catalysed by orotidine-5'-phosphate decarboxylase: pyrF (LTS72_13435).

Heme biosynthesis, plants and bacteria, glutamate => heme (module M00121, partly present):
1) L-Glutamate => L-Glutamyl-tRNA(Glu). tRNA(Glu) + L-Glutamate + ATP <=> L-Glutamyl-tRNA(Glu) + Diphosphate + AMP (R05578, EC 6.1.1.17). Catalysed by glutamyl-tRNA synthetase: gltX (LTS72_16525).
2) L-Glutamyl-tRNA(Glu) => (S)-4-Amino-5-oxopentanoate. Reaction R04109.
3) (S)-4-Amino-5-oxopentanoate => 5-Aminolevulinate. Reaction R02272 (LTS72_07915, hemL), as in step 2 of module M00846.
4) 5-Aminolevulinate => Porphobilinogen. Reaction R00036 (hemB), as in step 3 of module M00846.
5) Porphobilinogen => Hydroxymethylbilane. Reaction R00084 (hemC), as in step 4 of module M00846.
6) Hydroxymethylbilane => Uroporphyrinogen III. Reaction R03165 (LTS72_21770), as in step 5 of module M00846.
7) Uroporphyrinogen III => Coproporphyrinogen III. Uroporphyrinogen III <=> Coproporphyrinogen III + 4 CO2 (R03197, EC 4.1.1.37). Catalysed by uroporphyrinogen decarboxylase: hemE (LTS72_14535).
8) Coproporphyrinogen III => Protoporphyrinogen IX. Reaction R03220 or R06895.
9) Protoporphyrinogen IX => Protoporphyrin. Reaction R03222 or R09489 or R12605.
10) Protoporphyrin => Heme. Reaction R00310.

Thiamine biosynthesis, prokaryotes, AIR (+ DXP/glycine) => TMP/TPP (module M00895, partly present):
1) Sulfur-carrier protein => Adenylyl-[sulfur-carrier protein]. Reaction R07459.
2) Adenylyl-[sulfur-carrier protein] => Thiocarboxy-[sulfur-carrier protein]. Reaction R07461.
3) New starting compound: Glycine => Iminoglycine. Glycine + Oxygen <=> Iminoglycine + Hydrogen peroxide (R07463, EC 1.4.3.19). Catalysed by glycine oxidase: thiO (LTS72_22400).
4) 1-Deoxy-D-xylulose 5-phosphate + Iminoglycine + Thiocarboxy-[sulfur-carrier protein] => 2-[(2R,5Z)-2-Carboxy-4-methylthiazol-5(2H)-ylidene]ethyl phosphate. 1-Deoxy-D-xylulose 5-phosphate + Iminoglycine + Thiocarboxy-[sulfur-carrier protein] <=> 2-[(2R,5Z)-2-Carboxy-4-methylthiazol-5(2H)-ylidene]ethyl phosphate + Sulfur-carrier protein + 2 H2O (R10247, EC 2.8.1.10). Catalysed by thiazole synthase: LTS72_22390.
5) 2-[(2R,5Z)-2-Carboxy-4-methylthiazol-5(2H)-ylidene]ethyl phosphate => 2-(2-Carboxy-4-methylthiazol-5-yl)ethyl phosphate. Reaction R09977.
6) New starting compound: Aminoimidazole ribotide => 4-Amino-2-methyl-5-(phosphooxymethyl)pyrimidine. Aminoimidazole ribotide + S-Adenosyl-L-methionine <=> 4-Amino-2-methyl-5-(phosphooxymethyl)pyrimidine + 5'-Deoxyadenosine + L-Methionine + Formate + CO (R03472, EC 4.1.99.17). Catalysed by phosphomethylpyrimidine synthase: thiC (LTS72_22330).
7) 4-Amino-2-methyl-5-(phosphooxymethyl)pyrimidine => 4-Amino-5-hydroxymethyl-2-methylpyrimidine diphosphate. ATP + 4-Amino-2-methyl-5-(phosphooxymethyl)pyrimidine <=> ADP + 4-Amino-5-hydroxymethyl-2-methylpyrimidine diphosphate (R04509, EC 2.7.4.7). Catalysed by hydroxymethylpyrimidine/phosphomethylpyrimidine kinase: thiD (LTS72_22335).
8) 4-Amino-5-hydroxymethyl-2-methylpyrimidine diphosphate + 2-(2-Carboxy-4-methylthiazol-5-yl)ethyl phosphate => Thiamin monophosphate. 4-Amino-5-hydroxymethyl-2-methylpyrimidine diphosphate + 2-(2-Carboxy-4-methylthiazol-5-yl)ethyl phosphate <=> Thiamin monophosphate + Diphosphate + CO2 (R10712, EC 2.5.1.3). Catalysed by thiamine-phosphate pyrophosphorylase: thiE (LTS72_22405).
9) Thiamin monophosphate => Thiamin diphosphate. Reaction R00617.

NAD biosynthesis, aspartate => quinolinate => NAD (module M00115, partly present):
1) L-Aspartate => Iminoaspartate. L-Aspartate + Oxygen <=> Iminoaspartate + Hydrogen peroxide (R00481, EC 1.4.3.16). Catalysed by L-aspartate oxidase: LTS72_12330.
2) Iminoaspartate => Quinolinate. Quinolinate + 2 H2O + Orthophosphate <=> Iminoaspartate + Glycerone phosphate (R04292, EC 2.5.1.72). Catalysed by quinolinate synthase: nadA (LTS72_12335).
3) Quinolinate => Nicotinate D-ribonucleotide. Nicotinate D-ribonucleotide + Diphosphate + CO2 <=> Quinolinate + 5-Phospho-alpha-D-ribose 1-diphosphate (R03348, EC 2.4.2.19). Catalysed by nicotinate-nucleotide pyrophosphorylase (carboxylating): nadC (LTS72_12325).
4) Nicotinate D-ribonucleotide => Deamino-NAD+. ATP + Nicotinate D-ribonucleotide <=> Diphosphate + Deamino-NAD+ (R03005, EC 2.7.7.18). Catalysed by nicotinate-nucleotide adenylyltransferase: nadD (LTS72_05980).
5) Deamino-NAD+ => NAD+. Reaction R00189 or R00257.

Molybdenum cofactor biosynthesis, GTP => molybdenum cofactor (module M00880, partly present):
1) GTP => (8S)-3',8-Cyclo-7,8-dihydroguanosine 5'-triphosphate. GTP + S-Adenosyl-L-methionine + Reduced acceptor <=> (8S)-3',8-Cyclo-7,8-dihydroguanosine 5'-triphosphate + 5'-Deoxyadenosine + L-Methionine + Acceptor (R09394, EC 4.1.99.22). Catalysed by GTP 3',8-cyclase: moaA (LTS72_01995).
2) (8S)-3',8-Cyclo-7,8-dihydroguanosine 5'-triphosphate => Precursor Z. (8S)-3',8-Cyclo-7,8-dihydroguanosine 5'-triphosphate + H2O <=> Precursor Z + Diphosphate (R11372, EC 4.6.1.17). Catalysed by cyclic pyranopterin monophosphate synthase: moaC (LTS72_01970).
3) Precursor Z => Molybdopterin. Precursor Z + 2 Thiocarboxy-[sulfur-carrier protein] <=> Molybdopterin + 2 Sulfur-carrier protein (R09395, EC 2.8.1.12). Catalysed by molybdopterin synthase catalytic subunit: LTS72_01980.
4) Molybdopterin => Adenylated molybdopterin. Reaction R09726.
5) Adenylated molybdopterin => Molybdoenzyme molybdenum cofactor. Reaction R09735.

Further reactions:
  Cobalt-precorrin 4 => Cobalt-precorrin 5A. Cobalt-precorrin 4 + S-Adenosyl-L-methionine <=> Cobalt-precorrin 5A + S-Adenosyl-L-homocysteine (R05810, EC 2.1.1.271). Catalysed by precorrin-4/cobalt-precorrin-4 C11-methyltransferase: cobM.
  Cobalt-dihydro-precorrin 6 => Cobalt-precorrin 7. Cobalt-dihydro-precorrin 6 + S-Adenosyl-L-methionine <=> Cobalt-precorrin 7 + S-Adenosyl-L-homocysteine + CO2 (R07774, EC 2.1.1.196). Catalysed by precorrin-6B C5,15-methyltransferase / cobalt-precorrin-6B C5,C15-methyltransferase: LTS72_09155.
  Cobalt-precorrin 7 => Cobalt-precorrin 8. Cobalt-precorrin 7 + S-Adenosyl-L-methionine <=> Cobalt-precorrin 8 + S-Adenosyl-L-homocysteine (R07775, EC 2.1.1.289). Catalysed by precorrin-6B C5,15-methyltransferase / cobalt-precorrin-6B C5,C15-methyltransferase: LTS72_09155.
  Cobyrinate => Cob(II)yrinate a,c diamide. Cobyrinate + 2 L-Glutamine + 2 ATP + 2 H2O <=> Cob(II)yrinate a,c diamide + 2 L-Glutamate + 2 ADP + 2 Orthophosphate (R05815, EC 6.3.5.11). Catalysed by cobyrinic acid a,c-diamide synthase: LTS72_15345.
  Isochorismate => 2-Succinyl-5-enolpyruvyl-6-hydroxy-3-cyclohexene-1-carboxylate. Isochorismate + 2-Oxoglutarate <=> 2-Succinyl-5-enolpyruvyl-6-hydroxy-3-cyclohexene-1-carboxylate + CO2 (R08165, EC 2.2.1.9). Catalysed by 2-succinyl-5-enolpyruvyl-6-hydroxy-3-cyclohexene-1-carboxylate synthase: menD (LTS72_21480).
  2-Succinylbenzoate => 2-Succinylbenzoyl-CoA. ATP + 2-Succinylbenzoate + CoA <=> AMP + Diphosphate + 2-Succinylbenzoyl-CoA (R04030, EC 6.2.1.26). Catalysed by o-succinylbenzoate---CoA ligase: menE (LTS72_21540).
  2-Succinylbenzoyl-CoA => 1,4-Dihydroxy-2-naphthoyl-CoA. 2-Succinylbenzoyl-CoA <=> 1,4-Dihydroxy-2-naphthoyl-CoA + H2O (R07263, EC 4.1.3.36). Catalysed by naphthoate synthase: LTS72_21510.
  1,4-Dihydroxy-2-naphthoyl-CoA => 1,4-Dihydroxy-2-naphthoate. 1,4-Dihydroxy-2-naphthoyl-CoA + H2O <=> 1,4-Dihydroxy-2-naphthoate + CoA (R07262, EC 3.1.2.28). Catalysed by 1,4-dihydroxy-2-naphthoyl-CoA hydrolase: LTS72_10625.
  3-Ketoglutaryl-[acp] methyl ester => 3-Hydroxyglutaryl-[acp] methyl ester. 3-Ketoglutaryl-[acp] methyl ester + NADPH + H+ <=> 3-Hydroxyglutaryl-[acp] methyl ester + NADP+ (R10116, EC 1.1.1.100). Catalysed by 3-oxoacyl-[acyl-carrier protein] reductase: LTS72_01495, LTS72_23415.
  3-Ketopimeloyl-[acp] methyl ester => 3-Hydroxypimeloyl-[acp] methyl ester. 3-Ketopimeloyl-[acp] methyl ester + NADPH + H+ <=> 3-Hydroxypimeloyl-[acp] methyl ester + NADP+ (R10120, EC 1.1.1.100). Catalysed by 3-oxoacyl-[acyl-carrier protein] reductase: LTS72_01495, LTS72_23415.
  2,5-Diamino-6-(5-phospho-D-ribosylamino)pyrimidin-4(3H)-one => 5-Amino-6-(5'-phosphoribosylamino)uracil. 2,5-Diamino-6-(5-phospho-D-ribosylamino)pyrimidin-4(3H)-one + H2O <=> 5-Amino-6-(5'-phosphoribosylamino)uracil + Ammonia (R03459, EC 3.5.4.26). Catalysed by diaminohydroxyphosphoribosylaminopyrimidine deaminase / 5-amino-6-(5-phosphoribosylamino)uracil reductase: ribD (LTS72_13330).
  5-Amino-6-(5'-phosphoribosylamino)uracil => 5-Amino-6-(5'-phospho-D-ribitylamino)uracil. 5-Amino-6-(5'-phospho-D-ribitylamino)uracil + NADP+ <=> 5-Amino-6-(5'-phosphoribosylamino)uracil + NADPH + H+ (R03458, EC 1.1.1.193). Catalysed by diaminohydroxyphosphoribosylaminopyrimidine deaminase / 5-amino-6-(5-phosphoribosylamino)uracil reductase: ribD.
  5-Amino-6-(1-D-ribitylamino)uracil + L-3,4-Dihydroxybutan-2-one 4-phosphate => 6,7-Dimethyl-8-(D-ribityl)lumazine. 5-Amino-6-(1-D-ribitylamino)uracil + L-3,4-Dihydroxybutan-2-one 4-phosphate <=> 6,7-Dimethyl-8-(D-ribityl)lumazine + 2 H2O + Orthophosphate (R04457, EC 2.5.1.78). Catalysed by 6,7-dimethyl-8-ribityllumazine synthase: ribH (LTS72_13305).
  Riboflavin => FMN. ATP + Riboflavin <=> ADP + FMN (R00549, EC 2.7.1.26). Catalysed by riboflavin kinase / FMN adenylyltransferase: LTS72_15135.
  FMN => FAD. ATP + FMN <=> Diphosphate + FAD (R00161, EC 2.7.7.2). Catalysed by riboflavin kinase / FMN adenylyltransferase: LTS72_15135.
  Chorismate <=> 4-Hydroxybenzoate. 4-Hydroxybenzoate + Pyruvate <=> Chorismate (R01302, EC 4.1.3.40). Catalysed by chorismate lyase: LTS72_16055.
  Cob(II)yrinate a,c diamide => Adenosyl cobyrinate a,c diamide. 2 ATP + 2 Cob(II)yrinate a,c diamide + [Reduced NADPH---hemoprotein reductase] <=> 2 Triphosphate + 2 Adenosyl cobyrinate a,c diamide + [Oxidized NADPH---hemoprotein reductase] (R12184, EC 2.5.1.17). Catalysed by cob(I)alamin adenosyltransferase: cobO (LTS72_15350).
  Dimethylbenzimidazole => N1-(5-Phospho-alpha-D-ribosyl)-5,6-dimethylbenzimidazole. Nicotinate D-ribonucleotide + Dimethylbenzimidazole <=> Nicotinate + N1-(5-Phospho-alpha-D-ribosyl)-5,6-dimethylbenzimidazole + H+ (R04148, EC 2.4.2.21). Catalysed by nicotinate-nucleotide--dimethylbenzimidazole phosphoribosyltransferase: cobT (LTS72_08355).
  D-Fructose 6-phosphate => D-Mannose 6-phosphate. D-Mannose 6-phosphate <=> D-Fructose 6-phosphate (R00772, EC 5.3.1.8). Catalysed by mannose-6-phosphate isomerase: manA (LTS72_18935).
  7,8-Dihydroneopterin => 6-(Hydroxymethyl)-7,8-dihydropterin. 7,8-Dihydroneopterin <=> Glycolaldehyde + 6-(Hydroxymethyl)-7,8-dihydropterin (R03504, EC 4.1.2.25). Catalysed by 7,8-dihydroneopterin aldolase/epimerase/oxygenase: folB (LTS72_27620).
  6-(Hydroxymethyl)-7,8-dihydropterin => Dihydropteroate. 6-(Hydroxymethyl)-7,8-dihydropterin + 4-Aminobenzoate <=> Dihydropteroate + H2O (R03066, EC 2.5.1.15). Catalysed by dihydropteroate synthase: folP (LTS72_27615).
  6-Hydroxymethyl-7,8-dihydropterin diphosphate => Dihydropteroate. 6-Hydroxymethyl-7,8-dihydropterin diphosphate + 4-Aminobenzoate <=> Diphosphate + Dihydropteroate (R03067, EC 2.5.1.15). Catalysed by dihydropteroate synthase: folP.
  2-Oxo-3-hydroxy-4-phosphobutanoate <=> O-Phospho-4-hydroxy-L-threonine. O-Phospho-4-hydroxy-L-threonine + 2-Oxoglutarate <=> 2-Oxo-3-hydroxy-4-phosphobutanoate + L-Glutamate (R05085, EC 2.6.1.52). Catalysed by phosphoserine aminotransferase: serC (LTS72_02080).
  Pyridoxine phosphate => Pyridoxal phosphate. Pyridoxine phosphate + Oxygen <=> Hydrogen peroxide + Pyridoxal phosphate (R00278, EC 1.4.3.5). Catalysed by pyridoxamine 5'-phosphate oxidase: pdxH (LTS72_02110).
  (2S)-2-Phospholactate => (2S)-Lactyl-2-diphospho-5'-guanosine. (2S)-2-Phospholactate + GTP <=> (2S)-Lactyl-2-diphospho-5'-guanosine + Diphosphate (R09397, EC 2.7.7.68). Catalysed by 2-phospho-L-lactate/phosphoenolpyruvate guanylyltransferase: cofC (LTS72_16475).
  (2S)-Lactyl-2-diphospho-5'-guanosine + 7,8-Didemethyl-8-hydroxy-5-deazariboflavin => Coenzyme F420-0. 7,8-Didemethyl-8-hydroxy-5-deazariboflavin + (2S)-Lactyl-2-diphospho-5'-guanosine <=> Coenzyme F420-0 + GMP (R09398, EC 2.7.8.28). Catalysed by LPPG:FO 2-phospho-L-lactate transferase: cofD (LTS72_18965).
  3-Aminopropanal => beta-Alanine. 3-Aminopropanal + NAD+ + H2O <=> beta-Alanine + NADH + H+ (R00904, EC 1.2.1.3). Catalysed by aldehyde dehydrogenase (NAD+): LTS72_00525, LTS72_01720, LTS72_04050, LTS72_05430, LTS72_23565, LTS72_24070.
  8-Amino-7-(carboxyamino)nonanoate => Dethiobiotin. 8-Amino-7-(carboxyamino)nonanoate + ATP <=> Dethiobiotin + ADP + Orthophosphate (R12934, EC 6.3.3.3). Catalysed by dethiobiotin synthetase: bioD.
  Tetrahydrofolate => 5,10-Methylenetetrahydrofolate. 5,10-Methylenetetrahydrofolate + Glycine + H2O <=> Tetrahydrofolate + L-Serine (R00945, EC 2.1.2.1). Catalysed by glycine hydroxymethyltransferase: LTS72_03310.
  L-Glutamate => gamma-L-Glutamyl-L-cysteine. ATP + L-Glutamate + L-Cysteine <=> ADP + Orthophosphate + gamma-L-Glutamyl-L-cysteine (R00894, EC 6.3.2.2). Catalysed by glutamate---cysteine ligase: egtA (LTS72_26785).
  D-Ribose 5-phosphate + D-Glyceraldehyde 3-phosphate + L-Glutamine => Pyridoxal phosphate. D-Ribose 5-phosphate + D-Glyceraldehyde 3-phosphate + L-Glutamine <=> Pyridoxal phosphate + L-Glutamate + 3 H2O + Orthophosphate (R10089, EC 4.3.3.6). Catalysed by pyridoxal 5'-phosphate synthase pdxS subunit: pdxS (LTS72_13915), pdxS (LTS72_15080); pyridoxal 5'-phosphate synthase pdxT subunit: pdxT (LTS72_13905).
  2,3-Dimethyl-5-phytylquinol <=> gamma-Tocopherol (R07502, EC 5.5.1.24). Catalysed by tocopherol cyclase: LTS72_07270.
  2-Methyl-6-phytylquinol <=> delta-Tocopherol (R07503, EC 5.5.1.24). Catalysed by tocopherol cyclase: LTS72_07270.
  Phylloquinone => Phylloquinol. Phylloquinone + NADH + H+ <=> Phylloquinol + NAD+ (R03816, EC 1.6.5.2). Catalysed by NAD(P)H dehydrogenase (quinone): wrbA (LTS72_16585).
  Heme => Heme O. Heme + H2O + trans,trans-Farnesyl diphosphate <=> Heme O + Diphosphate (R07411, EC 2.5.1.141). Catalysed by heme o synthase: LTS72_13085.
  Heme O => Heme A. Heme O + H2O + 2 Acceptor <=> Heme A + 2 Reduced acceptor (R07412, EC 1.17.99.9). Catalysed by heme a synthase: LTS72_13055.
  GTP => 7,8-Dihydroneopterin 3'-triphosphate. GTP + H2O <=> 7,8-Dihydroneopterin 3'-triphosphate + Formate (R00424, EC 3.5.4.16). Catalysed by GTP cyclohydrolase IA: LTS72_09480, folE (LTS72_27610).
  7,8-Dihydroneopterin 3'-triphosphate => 6-Pyruvoyltetrahydropterin. 7,8-Dihydroneopterin 3'-triphosphate <=> 6-Pyruvoyltetrahydropterin + Triphosphate (R04286, EC 4.2.3.12). Catalysed by 6-pyruvoyltetrahydropterin/6-carboxytetrahydropterin synthase: LTS72_00665.
  4-Methyl-5-(2-phosphooxyethyl)thiazole + 4-Amino-5-hydroxymethyl-2-methylpyrimidine diphosphate => Thiamin monophosphate. 4-Amino-5-hydroxymethyl-2-methylpyrimidine diphosphate + 4-Methyl-5-(2-phosphooxyethyl)thiazole <=> Diphosphate + Thiamin monophosphate (R03223, EC 2.5.1.3). Catalysed by thiamine-phosphate pyrophosphorylase: thiE.
  Menaquinone => Menaquinol. Menaquinone + H+ + NADH <=> Menaquinol + NAD+ (R02964, EC 1.6.5.2). Catalysed by NAD(P)H dehydrogenase (quinone): wrbA.
  4-Amino-5-hydroxymethyl-2-methylpyrimidine => 4-Amino-2-methyl-5-(phosphooxymethyl)pyrimidine. ATP + 4-Amino-5-hydroxymethyl-2-methylpyrimidine <=> ADP + 4-Amino-2-methyl-5-(phosphooxymethyl)pyrimidine (R03471, EC 2.7.1.49). Catalysed by hydroxymethylpyrimidine/phosphomethylpyrimidine kinase: thiD.
  Enzyme N6-(dihydrolipoyl)lysine <=> Enzyme N6-(lipoyl)lysine. Enzyme N6-(dihydrolipoyl)lysine + NAD+ <=> Enzyme N6-(lipoyl)lysine + NADH + H+ (R07618, EC 1.8.1.4). Catalysed by dihydrolipoyl dehydrogenase: lpdA (LTS72_22040).
  L-Methionine => S-Adenosyl-L-methionine. Orthophosphate + Diphosphate + S-Adenosyl-L-methionine <=> ATP + L-Methionine + H2O (R00177, EC 2.5.1.6). Catalysed by S-adenosylmethionine synthetase: metK (LTS72_13400).
  Cob(I)alamin => Cobamide coenzyme. ATP + Cob(I)alamin <=> Triphosphate + Cobamide coenzyme (R01492, EC 2.5.1.17). Catalysed by cob(I)alamin adenosyltransferase: cobO.
  Reduced FMN => Dimethylbenzimidazole. Reduced FMN + Oxygen <=> Dimethylbenzimidazole + D-Erythrose 4-phosphate + H2O (R09083, EC 1.13.11.79). Catalysed by 5,6-dimethylbenzimidazole synthase: bluB (LTS72_23145).

Other genes on the map:
  folK (LTS72_27625): 2-amino-4-hydroxy-6-hydroxymethyldihydropteridine diphosphokinase [K00950; EC 2.7.6.3]

Modules complete in this genome:
  Adenine ribonucleotide biosynthesis, IMP => ADP,ATP (M00049)
  Pyrimidine ribonucleotide biosynthesis, UMP => UDP/UTP,CDP/CTP (M00052)
  Pantothenate biosynthesis, valine/L-aspartate => pantothenate (M00119)
  Coenzyme A biosynthesis, pantothenate => CoA (M00120)
  Biotin biosynthesis, pimeloyl-ACP/CoA => biotin (M00123)
  Lipoic acid biosynthesis, plants and bacteria, octanoyl-ACP => dihydrolipoyl-E2/H (M00881)
  Pyridoxal phosphate biosynthesis, R5P + glyceraldehyde-3P + glutamine => pyridoxal-P (M00916)
